Escherichia_coli_O157:H7_str._Sakai_Metacyc (JunGeng/Microbiota-D3): NAD biosynthesis from 2-amino-3-carboxymuconate semialdehyde
Organism: Escherichia coli O157:H7 str. Sakai
3 reactions and 3 genes.

1. quinolinate phosphoribosyl transferase (decarboxylating);quinolinate phosphoribosyltransferase (decarboxylating);nicotinate-nucleotide pyrophosphorylase, EC 2.4.2.19
   2 H+ + 5-phospho-alpha-D-ribose 1-diphosphate + quinolinate => CO2 + beta-nicotinate D-ribonucleotide + diphosphate  (system)
   Genes: nadC [NP_308140.1]

2. nicotinate mononucleotide adenylyltransferase;nicotinate-mononucleotide adenylyltransferase;nicotinamide mononucleotide adenylyltransferase;nicotinate nucleotide adenylyltransferase, EC 2.7.7.18
   ATP + beta-nicotinate D-ribonucleotide + H+ => nicotinate adenine dinucleotide + diphosphate  (system)
   Genes: nadD [NP_308704.1]

3. glutamine-dependent NAD(+) synthetase;glutamine-dependent NAD synthase;NAD synthetase (glutamine dependent);NAD+ synthetase, glutamine dependent, EC 6.3.5.1
   ATP + nicotinate adenine dinucleotide + L-glutamine + H2O => AMP + L-glutamate + NAD+ + diphosphate + H+  (system)
   Genes: nadE [NP_310473.1]